One subsystem of SRR9274711.asm1 (Gibbons-Lab/2021_microbiome_course_data), a genome-scale metabolic model of an organism or community that the file does not name: 83 reactions and 44 genes.
The model file names no subsystems; reactions are grouped by the subsystem or pathway that their identifiers have in BiGG, VMH, KEGG or MetaCyc, so a group may be only a fragment of its pathway.

- 3 UMP + H2O -> Phosphate + Uridine in the periplasm. 3'-nucleotidase (UMP) (periplasm) (EC 3.1.3.6), encoded by k141_10_51.
- 3 CMP + H2O -> Cytidine + Phosphate in the periplasm. 3'-nucleotidase (CMP) (periplasm) (EC 3.1.3.6), encoded by k141_10_51.
- 3 AMP + H2O -> Adenosine + Phosphate in the periplasm. 3'-nucleotidase (AMP) (periplasm) (EC 3.1.3.6), encoded by k141_10_51.
- Guanosine 3 phosphate + H2O -> Guanosine + Phosphate in the periplasm. 3'-nucleotidase (GMP) (periplasm) (EC 3.1.3.6), encoded by k141_10_51.
- Adenine + H2O + H+ -> Hypoxanthine + Ammonium in the cytosol. Adenine deaminase (EC 3.5.4.2), encoded by k141_60_105.
- Hypoxanthine + 5-Phospho-alpha-D-ribose 1-diphosphate -> IMP + Diphosphate in the cytosol. Hypoxanthine phosphoribosyltransferase (Hypoxanthine) (EC 2.4.2.8), encoded by k141_20_44.
- AMP + ATP <-> 2 ADP in the cytosol. Adenylate kinase (EC 2.7.4.3), encoded by k141_50_2.
- AMP + GTP <-> ADP + GDP in the cytosol. Adentylate kinase (GTP) (EC 2.7.4.10, 2.7.4.4), encoded by k141_50_2.
- Adenosine + ATP -> ADP + AMP + H+ in the cytosol. Adenosine kinase (EC 2.7.1.20, 2.7.1.74), encoded by k141_50_2.
- Adenine + 5-Phospho-alpha-D-ribose 1-diphosphate -> AMP + Diphosphate in the cytosol. Adenine phosphoribosyltransferase (EC 2.4.2.7, 2.4.2.8), encoded by k141_20_44 or k141_59_106.
- 2 ATP + H+ -> P1,P4-Bis(5'-adenosyl) tetraphosphate + Diphosphate in the cytosol. Ap4A synthetase (EC 2.7.7), encoded by k141_20_73.
- P1,P4-Bis(5'-adenosyl) tetraphosphate + H2O -> 2 ADP + 2 H+ in the cytosol. Ap4A hydrolase (EC 3.6.1.41), no gene assigned.
- ATP + H2O + H+ -> ITP + Ammonium in the cytosol. ATP amine hydrolysis (spontaneous) (EC 3.5.4.17, 3.5.4.18), spontaneous (no gene).
- AMP + ITP <-> ADP + IDP in the cytosol. Adentylate kinase (ITP), encoded by k141_50_2.
- H2O + ITP -> H+ + IMP + Diphosphate in the cytosol. Nucleoside triphosphate pyrophosphorylase (itp) (EC 3.6.1.-, 3.6.1.8, 3.6.1.9), encoded by k141_25_38 or k141_40_84.
- Cytosine + H2O + H+ -> Ammonium + Uracil in the cytosol. Cytosine deaminase (EC 3.5.4.1), encoded by k141_19_43 or k141_23_6.
- 5,6-dihydrouracil + NAD+ <-> H+ + NADH + Uracil in the cytosol. Dihydrouracil dehydrogenase (NAD) (EC 1.3.1.1), encoded by k141_10_73.
- 5-Phospho-alpha-D-ribose 1-diphosphate + Uracil -> Diphosphate + UMP in the cytosol. Uracil phosphoribosyltransferase (EC 2.4.2.9), encoded by k141_49_35.
- ATP + UMP <-> ADP + UDP in the cytosol. UMP kinase (EC 2.7.4.14, 2.7.4.22, 2.7.4.4), encoded by k141_59_154 or k141_59_98 or (k141_59_154 and k141_59_98).
- ATP + CMP <-> ADP + CDP in the cytosol. Cytidylate kinase (CMP) (EC 2.7.4.14, 2.7.4.25), encoded by k141_59_98.
- ATP + CDP <-> ADP + CTP in the cytosol. Nucleoside-diphosphate kinase (ATP:CDP) (EC 2.7.4.6), encoded by k141_50_2.
- CTP + H2O -> CDP + H+ + Phosphate in the cytosol. Nucleoside-triphosphatase (CTP) (EC 3.6.1.15, 3.6.1.5), encoded by k141_25_39.
- CDP + H+ + Phosphoenolpyruvate -> CTP + Pyruvate in the cytosol. Pyruvate kinase(4) (EC 2.7.1.40), encoded by k141_17_12.
- CTP + H2O -> CMP + H+ + Diphosphate in the cytosol. Nucleoside triphosphate pyrophosphorylase (ctp) (EC 3.6.1.65, 3.6.1.8, 3.6.1.9), encoded by k141_14_16 or k141_60_100.
- CTP + Reduced thioredoxin -> DCTP + H2O + Oxidized thioredoxin in the cytosol. Ribonucleoside triphosphate reductase  CTP (EC 1.17.4.2), encoded by k141_29_56 or k141_57_31 or (k141_57_30 and k141_57_31).
- DCTP + H2O + H+ -> DUTP + Ammonium in the cytosol. DCTP deaminase (EC 3.5.4.13), encoded by k141_23_2.
- DUTP + H2O -> DUMP + H+ + Diphosphate in the cytosol. DUTP diphosphatase (EC 3.6.1.-, 3.6.1.23, 3.6.1.9), encoded by k141_25_38 or k141_40_84 or k141_60_3.
- DUMP + 5,10-Methylenetetrahydrofolate -> 7,8-Dihydrofolate + DTMP in the cytosol. Thymidylate synthase (EC 2.1.1.45), encoded by k141_20_61.
- ATP + DTMP <-> ADP + DTDP in the cytosol. DTMP kinase (EC 2.7.4.12, 2.7.4.13, 2.7.4.9), encoded by k141_10_17.
- ATP + DTDP <-> ADP + DTTP in the cytosol. Nucleoside-diphosphate kinase (ATP:dTDP) (EC 2.7.4.6), encoded by k141_50_2.
- ATP + DUMP <-> ADP + DUDP in the cytosol. Uridylate kinase (dUMP) (EC 2.7.4.13, 2.7.4.4, 2.7.4.9), encoded by k141_10_17 or k141_59_154 or k141_59_98.
- ATP + DUDP <-> ADP + DUTP in the cytosol. Nucleoside-diphosphate kinase (ATP:dUDP) (EC 2.7.4.6), encoded by k141_50_2.
- ATP + DCDP <-> ADP + DCTP in the cytosol. Nucleoside-diphosphate kinase (ATP:dCDP) (EC 2.7.4.6), encoded by k141_50_2.
- DCTP + H2O -> DCMP + H+ + Diphosphate in the cytosol. Nucleoside triphosphate pyrophosphorylase (dctp) (EC 3.6.1.12, 3.6.1.65, 3.6.1.9), encoded by k141_14_16 or k141_60_100.
- ATP + DCMP <-> ADP + DCDP in the cytosol. Cytidylate kinase (dCMP) (EC 2.7.4.13, 2.7.4.14, 2.7.4.25), encoded by k141_59_98.
- CTP + Flavodoxin (reduced) - obsolete -> DCTP + Flavodoxin (oxidized) - obsolete + H2O in the cytosol. Ribonucleoside-triphosphate reductase (CTP) (flavodoxin), encoded by k141_57_31 or (k141_57_30 and k141_57_31).
- CDP + Reduced thioredoxin -> DCDP + H2O + Oxidized thioredoxin in the cytosol. Ribonucleoside-diphosphate reductase (CDP) (EC 1.17.4.1), encoded by k141_14_120 or k141_29_56 or (k141_14_120 and k141_14_122) or (k141_14_119 and k141_14_120 and k141_14_122).
- CDP + Glutaredoxin (reduced) -> DCDP + Glutaredoxin (oxidized) + H2O in the cytosol. Ribonucleoside-diphosphate reductase (CDP) (glutaredoxin), encoded by k141_14_120 and k141_14_122.
- ATP + DAMP <-> ADP + DADP in the cytosol. Deoxyadenylate kinase (EC 2.7.4.11, 2.7.4.13, 2.7.4.3), encoded by k141_50_2.
- ATP + DADP <-> ADP + DATP in the cytosol. Nucleoside-diphosphate kinase (ATP:dADP) (EC 2.7.4.6), encoded by k141_50_2.
- 2 GTP -> Cyclic diguanosine monophosphate + 2 Diphosphate in the cytosol. Diguanylate cyclase, encoded by k141_19_62 or k141_19_68 or k141_1_183 or k141_1_184.
- GTP + 2 H2O -> GMP + 2 H+ + 2 Phosphate in the cytosol. GTP diphosphohydrolase (EC 3.6.1.5), encoded by k141_60_2.
- ATP + GMP <-> ADP + GDP in the cytosol. Guanylate kinase (GMP:ATP) (EC 2.7.4.8), encoded by k141_8_57.
- GTP + H2O + H+ -> Ammonium + XTP in the cytosol. GTP amine hydrolysis (spontaneous), spontaneous (no gene).
- H2O + XTP -> H+ + Diphosphate + Xanthosine 5'-phosphate in the cytosol. Nucleoside triphosphate pyrophosphorylase (xtp) (EC 3.6.1.-, 3.6.1.66), encoded by k141_25_38 or k141_40_84.
- Guanine + H2O + H+ -> Ammonium + Xanthine in the cytosol. Guanine deaminase (EC 3.5.4.3), encoded by k141_23_6.
- Phosphate + Xanthosine <-> Alpha-D-Ribose 1-phosphate + Xanthine in the cytosol. Purine-nucleoside phosphorylase (Xanthosine) (EC 2.4.2.-, 2.4.2.1), no gene assigned.
- 5-Phospho-alpha-D-ribose 1-diphosphate + Xanthine -> Diphosphate + Xanthosine 5'-phosphate in the cytosol. Xanthine phosphoribosyltransferase (EC 2.4.2.22, 2.4.2.8), encoded by k141_20_44 or k141_40_43.
- Guanine + 5-Phospho-alpha-D-ribose 1-diphosphate -> GMP + Diphosphate in the cytosol. Guanine phosphoribosyltransferase (EC 2.4.2.22, 2.4.2.7, 2.4.2.8), encoded by k141_20_44 or k141_59_106.
- H2O + Inosine -> Hypoxanthine + D-Ribose in the cytosol. Inosine hydrolase (EC 3.2.2.1, 3.2.2.2, 3.2.2.8), encoded by k141_1_192 or k141_57_9 or k141_8_27.
- 5-Phosphoguanylyl(3->5)guanosine + H2O -> 2 GMP + H+ in the cytosol. Linear diguanylate phosphodiesterase, no gene assigned.
- ATP + GDP <-> ADP + GTP in the cytosol. Nucleoside-diphosphate kinase (ATP:GDP) (EC 2.7.4.6), encoded by k141_50_2.
- ATP + UDP <-> ADP + UTP in the cytosol. Nucleoside-diphosphate kinase (ATP:UDP) (EC 2.7.4.6), encoded by k141_50_2.
- H2O + UTP -> H+ + Diphosphate + UMP in the cytosol. Nucleoside triphosphate pyrophosphorylase (utp) (EC 3.6.1.8, 3.6.1.9), encoded by k141_25_38 or k141_40_84.
- Reduced thioredoxin + UTP -> DUTP + H2O + Oxidized thioredoxin in the cytosol. Ribonucleoside triphosphate reductase  UTP (EC 1.17.4.2), encoded by k141_29_56 or k141_57_31 or (k141_57_30 and k141_57_31).
- Flavodoxin (reduced) - obsolete + UTP -> DUTP + Flavodoxin (oxidized) - obsolete + H2O in the cytosol. Ribonucleoside-triphosphate reductase (UTP) (flavodoxin), encoded by k141_57_31 or (k141_57_30 and k141_57_31).
- ATP + H+ + Nicotinate D-ribonucleotide <-> Deamino-NAD+ + Diphosphate in the cytosol. Nicotinate-nucleotide adenylyltransferase (EC 2.7.7.1, 2.7.7.18), encoded by k141_17_53.
- H2O + UMP -> Phosphate + Uridine in the periplasm. 5'-nucleotidase (UMP) (EC 3.1.3.5), encoded by k141_10_51.
- CMP + H2O -> Cytidine + Phosphate in the periplasm. 5'-nucleotidase (CMP) (EC 3.1.3.5, 3.1.3.91), encoded by k141_10_51.
- AMP + H2O -> Adenosine + Phosphate in the periplasm. 5'-nucleotidase (AMP) (EC 3.1.3.5), encoded by k141_10_51.
- GMP + H2O -> Guanosine + Phosphate in the periplasm. 5'-nucleotidase (GMP) (EC 3.1.3.5), encoded by k141_10_51.
- GTP + H2O -> GDP + H+ + Phosphate in the cytosol. Nucleoside-triphosphatase (GTP) (EC 3.6.1.15, 3.6.1.5, 3.6.5.1, 3.6.5.2, 3.6.5.3, 3.6.5.4, 3.6.5.5, 3.6.5.6), encoded by k141_17_119 or k141_50_17 or k141_60_145 or (k141_17_118 and k141_17_119).
- GTP + H2O -> GMP + H+ + Diphosphate in the cytosol. Nucleoside triphosphate pyrophosphorylase (gtp) (EC 3.6.1.-, 3.6.1.8, 3.6.1.9), encoded by k141_14_120 or k141_14_16 or k141_25_38 or k141_40_84.
- GTP + H2O -> Guanosine + Inorganic triphosphate in the cytosol. Nucleoside triphosphate tripolyhydrolase, encoded by k141_17_171.
- H+ + Phosphoenolpyruvate + UDP -> Pyruvate + UTP in the cytosol. Pyruvate kinase(2) (EC 2.7.1.40), encoded by k141_17_12.
- GDP + H+ + Phosphoenolpyruvate -> GTP + Pyruvate in the cytosol. Pyruvate kinase(3) (EC 2.7.1.40), encoded by k141_17_12.
- ADP + Reduced thioredoxin -> DADP + H2O + Oxidized thioredoxin in the cytosol. Ribonucleoside-diphosphate reductase (ADP) (EC 1.17.4.1), encoded by k141_14_120 or k141_29_56 or (k141_14_120 and k141_14_122) or (k141_14_119 and k141_14_120 and k141_14_122).
- ADP + Glutaredoxin (reduced) -> DADP + Glutaredoxin (oxidized) + H2O in the cytosol. Ribonucleoside-diphosphate reductase (ADP) (glutaredoxin), encoded by k141_14_120 and k141_14_122.
- GDP + Reduced thioredoxin -> DGDP + H2O + Oxidized thioredoxin in the cytosol. Ribonucleoside-diphosphate reductase (GDP) (EC 1.17.4.1), encoded by k141_14_120 or k141_29_56 or (k141_14_120 and k141_14_122) or (k141_14_119 and k141_14_120 and k141_14_122).
- ATP + DGMP <-> ADP + DGDP in the cytosol. Deoxyguanylate kinase (dGMP:ATP) (EC 2.7.4.12, 2.7.4.13, 2.7.4.8), encoded by k141_8_57.
- ATP + DGDP <-> ADP + DGTP in the cytosol. Nucleoside-diphosphate kinase (ATP:dGDP) (EC 2.7.4.6), encoded by k141_50_2.
- DGTP + H2O -> DGMP + H+ + Diphosphate in the cytosol. Nucleoside triphosphate pyrophosphorylase (dgtp) (EC 3.6.1.-, 3.6.1.19, 3.6.1.9), encoded by k141_14_16 or k141_25_38 or k141_40_84.
- DGTP + H2O -> Deoxyguanosine + Inorganic triphosphate in the cytosol. Nucleoside triphosphate tripolyhydrolase (EC 3.1.5.1), encoded by k141_17_171.
- GDP + Glutaredoxin (reduced) -> DGDP + Glutaredoxin (oxidized) + H2O in the cytosol. Ribonucleoside-diphosphate reductase (GDP) (glutaredoxin), encoded by k141_14_120 and k141_14_122.
- Reduced thioredoxin + UDP -> DUDP + H2O + Oxidized thioredoxin in the cytosol. Ribonucleoside-diphosphate reductase (UDP) (EC 1.17.4.1), encoded by k141_14_120 or k141_29_56 or (k141_14_120 and k141_14_122) or (k141_14_119 and k141_14_120 and k141_14_122).
- Glutaredoxin (reduced) + UDP -> DUDP + Glutaredoxin (oxidized) + H2O in the cytosol. Ribonucleoside-diphosphate reductase (UDP) (glutaredoxin), encoded by k141_14_120 and k141_14_122.
- ATP + Reduced thioredoxin -> DATP + H2O + Oxidized thioredoxin in the cytosol. Ribonucleoside triphosphate reductase  ATP (EC 1.17.4.2), encoded by k141_29_56 or k141_57_31 or (k141_57_30 and k141_57_31).
- ATP + Flavodoxin (reduced) - obsolete -> DATP + Flavodoxin (oxidized) - obsolete + H2O in the cytosol. Ribonucleoside-triphosphate reductase (ATP) (flavodoxin), encoded by k141_57_31 or (k141_57_30 and k141_57_31).
- GTP + Reduced thioredoxin -> DGTP + H2O + Oxidized thioredoxin in the cytosol. Ribonucleoside triphosphate reductase  GTP (EC 1.17.4.2), encoded by k141_29_56 or k141_57_31 or (k141_57_30 and k141_57_31).
- Flavodoxin (reduced) - obsolete + GTP -> DGTP + Flavodoxin (oxidized) - obsolete + H2O in the cytosol. Ribonucleoside-triphosphate reductase (GTP) (flavodoxin), encoded by k141_57_31 or (k141_57_30 and k141_57_31).
- ATP + Thymidine -> ADP + DTMP + H+ in the cytosol. Thymidine kinase (ATP:thymidine) (EC 2.7.1.145, 2.7.1.21), encoded by k141_10_17.
- Phosphate + Thymidine <-> 2-Deoxy-D-ribose 1-phosphate + Thymine in the cytosol. Thymidine phosphorylase (EC 2.4.2.2, 2.4.2.4), no gene assigned.
- H2O + Xanthosine -> D-Ribose + Xanthine in the cytosol. Xanthosine hydrolase (EC 3.2.2.1), encoded by k141_57_9 or k141_8_27.

Subsystem: Nucleotide Salvage Pathway